Glyoxylate and dicarboxylate metabolism in Enterobacter nov ERR2221350
Subsystem of AGORA2 Enterobacter nov ERR2221350, a genome-scale metabolic model of Enterobacter nov ERR2221350, version 2.01. It holds 12 reactions and 19 genes.

- Formate + NAD+ -> CO2 + NADH in the cytosol. Formate Dehydrogenase (EC 1.2.1.2), encoded by ERR2221350.contigs.RAST.CDS.6207 or (ERR2221350.contigs.RAST.CDS.6210 or ERR2221350.contigs.RAST.CDS.6209) or ERR2221350.contigs.RAST.CDS.6208 or ERR2221350.contigs.RAST.CDS.6180 or (ERR2221350.contigs.RAST.CDS.1072 or ERR2221350.contigs.RAST.CDS.1071) or ERR2221350.contigs.RAST.CDS.1069 or ERR2221350.contigs.RAST.CDS.1070 or ERR2221350.contigs.RAST.CDS.1073.
- glycolaldehyde + H2O + NAD+ <-> glycolate + 2 H+ + NADH in the cytosol. Glycolaldehyde dehydrogenase (EC 1.2.1.21), encoded by ERR2221350.contigs.RAST.CDS.1843.
- CoA + H+ + L-malate <-> Acetyl-CoA + glyoxylate + H2O in the cytosol. Glyoxylate synthase, reversible (EC 2.3.3.9), encoded by ERR2221350.contigs.RAST.CDS.5705.
- glyoxylate + H2O + NAD+ -> 2 H+ + NADH + oxalate(2-) in the cytosol. Glyoxylate Oxidase, encoded by ERR2221350.contigs.RAST.CDS.775.
- H+ + (S)-lactaldehyde + NADH <-> (S)-propane-1,2-diol + NAD+ in the cytosol. lacaldehyde reductase (S-propane-1,2-diol forming) (EC 1.1.1.77), encoded by ERR2221350.contigs.RAST.CDS.503.
- 2-phosphonatoglycolate(3-) + H2O -> glycolate + phosphate in the cytosol. Phosphoglycolate Phosphatase (EC 3.1.3.18), encoded by ERR2221350.contigs.RAST.CDS.2374.
- H+ + L-tartrate -> CO2 + D-glycerate in the cytosol. (R,R)-tartrate carboxy-lyase (D-glycerate-forming), irreversible, encoded by ERR2221350.contigs.RAST.CDS.1473 and ERR2221350.contigs.RAST.CDS.1473.
- 2-Hydroxy-3-oxopropanoate + H+ + NADPH <-> D-glycerate + NADP+ in the cytosol. tartronate semialdehyde reductase, NADP (EC 1.1.1.60), encoded by ERR2221350.contigs.RAST.CDS.5181.
- L-tartrate -> H2O + Oxaloacetate in the cytosol. L(+)-tartrate dehydratase (EC 4.2.1.32), encoded by ERR2221350.contigs.RAST.CDS.1744 or ERR2221350.contigs.RAST.CDS.1743.
- NAD+ + L-tartrate <-> H+ + NADH + Oxaloglycolate in the cytosol. tartrate dehydrogenase (EC 1.1.1.93), encoded by ERR2221350.contigs.RAST.CDS.1473 and ERR2221350.contigs.RAST.CDS.1473.
- NAD+ + meso-Tartrate <-> H+ + NADH + Oxaloglycolate in the cytosol. meso-Tartaric acid:NAD+ oxidoreductase (EC 1.1.1.93), encoded by ERR2221350.contigs.RAST.CDS.1473 and ERR2221350.contigs.RAST.CDS.1473.
- 2-Hydroxy-3-oxopropanoate + H+ + NADH -> D-glycerate + NAD+ in the cytosol. tartronate semialdehyde reductase irreversible, encoded by ERR2221350.contigs.RAST.CDS.5181.